One subsystem of Path2Models BMID000000142241, a genome-scale metabolic model of Leptospirillum ferriphilum (strain ML-04): 3 reactions and 4 genes.
The model assigns no subsystems; reactions are grouped by the KEGG pathway of their KEGG reaction, so a group may be only a fragment of its pathway. Arrows are two-way because the pipeline did not curate directions.

1. D-Ribulose-5-phosphate 3-epimerase, EC 5.1.3.1
   D-xylulose 5-phosphate(2-) ⇌ D-ribulose 5-phosphate(2-)  (intracellular)
   Genes: LFML04_2370
   KEGG R01529

2. UTP:alpha-D-glucose-1-phosphate uridylyltransferase, EC 2.7.7.9
   H(+) + diphosphate(3-) + UDP-D-glucose(2-) ⇌ H(+) + UTP (3-) + alpha-D-glucose 1-phosphate(2-)  (intracellular)
   Genes: LFML04_0141 or LFML04_0776
   KEGG R00289

3. UDP-glucose:NAD+ 6-oxidoreductase, EC 1.1.1.22
   H2O + UDP-D-glucose(2-) + 2 NAD(+) ⇌ 3 H(+) + 2 NADH(2-) + UDP-alpha-D-glucuronate(3-)  (intracellular)
   Genes: LFML04_1455
   KEGG R00286

Genes: LFML04_2370, LFML04_0141, LFML04_0776, LFML04_1455

Subsystem: Pentose and glucuronate interconversions